Steroid degradation - Rhodopseudomonas palustris BisA53
KEGG pathway rpe00984
Organism: Rhodopseudomonas palustris BisA53 (Prokaryotes > Bacteria > Alphaproteobacteria > Rhodopseudomonas)
The steps and any description are KEGG's general ones. This genome's genes are matched to them by orthology.
Class: Metabolism > Xenobiotics biodegradation and metabolism

[Reactions]
3-[(3aS,4S,5R,7aS)-5-Hydroxy-7a-methyl-1-oxooctahydro-1H-inden-4-yl]-3-oxopropanoyl-CoA => Acetyl-CoA + (3aS,4S,5R,7aS)-5-Hydroxy-7a-methyl-1-oxooctahydro-1H-indene-4-carboxyl-CoA. 3-[(3aS,4S,5R,7aS)-5-Hydroxy-7a-methyl-1-oxooctahydro-1H-inden-4-yl]-3-oxopropanoyl-CoA + CoA <=> (3aS,4S,5R,7aS)-5-Hydroxy-7a-methyl-1-oxooctahydro-1H-indene-4-carboxyl-CoA + Acetyl-CoA (R13479, EC 2.3.1.16). Catalysed by acetyl-CoA acyltransferase: RPE_3778, RPE_3827.
9-Carboxy-6-methyl-3,7-dioxononanoyl-CoA => Acetyl-CoA + 7-Carboxy-4-methyl-5-oxoheptanoyl-CoA. 9-Carboxy-6-methyl-3,7-dioxononanoyl-CoA + CoA <=> 7-Carboxy-4-methyl-5-oxoheptanoyl-CoA + Acetyl-CoA (R13483, EC 2.3.1.16). Catalysed by acetyl-CoA acyltransferase: RPE_3778, RPE_3827.
(25R)-3-Oxocholest-4-en-26-oyl-CoA <=> (25S)-3-Oxocholest-4-en-26-oyl-CoA (R13462, EC 5.1.99.4). Catalysed by alpha-methylacyl-CoA racemase: RPE_0934.
3,24-Dioxocholest-4-en-26-oyl-CoA => Propanoyl-CoA + 3-Oxochol-4-en-24-oyl-CoA. 3,24-Dioxocholest-4-en-26-oyl-CoA + CoA <=> 3-Oxochol-4-en-24-oyl-CoA + Propanoyl-CoA (R13467, EC 2.3.1.16). Catalysed by acetyl-CoA acyltransferase: RPE_3778, RPE_3827.
3,22-Dioxochol-4-en-24-oyl-CoA => Acetyl-CoA + 3-Oxopregnene-20-carboxyl-CoA. 3,22-Dioxochol-4-en-24-oyl-CoA + CoA <=> 3-Oxopregnene-20-carboxyl-CoA + Acetyl-CoA (R13471, EC 2.3.1.16). Catalysed by acetyl-CoA acyltransferase: RPE_3778, RPE_3827.
